Pathway: Ascorbate and aldarate metabolism - Brucella abortus A13334
KEGG pathway baa00053
Organism: Brucella abortus A13334 (Prokaryotes > Bacteria > Alphaproteobacteria > Brucella)
Genes are placed on KEGG's reference pathway by orthology. The organism may not use every step.
Class: Metabolism > Carbohydrate metabolism

Reactions
UDP-glucose => UDP-glucuronate. UDP-glucose + H2O + 2 NAD+ <=> UDP-glucuronate + 2 NADH + 2 H+ (R00286, EC 1.1.1.22). Catalysed by UDPglucose 6-dehydrogenase: BAA13334_II01312.
D-Glucuronolactone <=> D-Glucarate. D-Glucuronolactone + NAD+ + 2 H2O <=> D-Glucarate + NADH + H+ (R02957, EC 1.2.1.3). Catalysed by aldehyde dehydrogenase (NAD+): BAA13334_I00141, BAA13334_II01126, BAA13334_II01738.
2,5-Dioxopentanoate <=> 2-Oxoglutarate. 2,5-Dioxopentanoate + NADP+ + H2O <=> 2-Oxoglutarate + NADPH + H+ (R00264, EC 1.2.1.3). Catalysed by aldehyde dehydrogenase (NAD+): BAA13334_I00141, BAA13334_II01126, BAA13334_II01738.
